Purine and Pyrimidine Biosynthesis;Pyrimidine metabolism in an organism or community that the file does not name
Subsystem of pviv (Chenmengpin/computational-biology), a genome-scale metabolic model of an organism or community that the file does not name. It holds 11 reactions and 7 genes.

reaction | equation | compartment | EC | gene rule | PMID
CTPS2: CTP synthase (glutamine) | ATP + L-Glutamine + H2O + UTP → ADP + CTP + L-Glutamate + 2 H+ + Phosphate | cytosol | 6.3.4.2 | PVX_085940 | -
CYTK1: cytidylate kinase (CMP) | ATP + CMP ⇌ ADP + CDP | cytosol | 2.7.4.14, 2.7.4.25 | PVX_081230 | -
CYTK2: cytidylate kinase (dCMP) | ATP + dCMP ⇌ ADP + dCDP | cytosol | 2.7.4.13, 2.7.4.14, 2.7.4.25 | PVX_081230 | -
DHORTS: dihydroorotase | (S)-Dihydroorotate + H2O ⇌ N-Carbamoyl-L-aspartate + H+ | cytosol | 3.5.2.3 | PVX_116830 | -
DIK1: deoxyinosine kinase (dIMP:ATP) | ATP + dIMP ⇌ ADP + dIDP | cytosol | - | PVX_101455 | -
DTMPK: dTMP kinase | ATP + dTMP ⇌ ADP + dTDP | cytosol | 2.7.4.12, 2.7.4.13, 2.7.4.9 | PVX_101455 | -
DUTPDP: dUTP diphosphatase | dUTP + H2O → dUMP + H+ + Diphosphate | cytosol | 3.6.1.-, 3.6.1.23, 3.6.1.9 | PVX_091970 | -
URIDK2r: uridylate kinase (dUMP) | ATP + dUMP ⇌ ADP + dUDP | cytosol | 2.7.4.13, 2.7.4.4, 2.7.4.9 | PVX_101455 | -
OMPDC: orotidine-5'-phosphate decarboxylase | H+ + Orotidine5-phosphate → CO2 + UMP | cytosol | 4.1.1.23 | PVX_080605 or PVX_111555 | -
UMPK: UMP kinase | ATP + UMP ⇌ ADP + UDP | cytosol | 2.7.4.14, 2.7.4.22, 2.7.4.4 | PVX_081230 | -
ORPT: orotate phosphoribosyltransferase | Orotidine5-phosphate + Diphosphate ⇌ Orotate + 5-Phospho-alpha-D-ribose1-diphosphate | cytosol | 2.4.2.10 | PVX_080605 or PVX_111555 | -

Genes: PVX_085940, PVX_081230, PVX_116830, PVX_101455, PVX_091970, PVX_080605, PVX_111555